AGORA2 Streptococcus pneumoniae GA54354: Pentose phosphate pathway
Organism: Streptococcus pneumoniae GA54354
19 reactions and 19 genes.

reaction | equation | compartment | EC | gene rule | PMID
EDA_R: 2-dehydro-3-deoxy-D-gluconate-6-phosphate | 2-Dehydro-3-deoxy-D-gluconate 6-phosphate ⇌ Glyceraldehyde 3-phosphate + Pyruvate | cytosol | 4.1.2.14 | 1105115.3.336_1.peg | -
DRPAr: 2-Deoxy-D-ribose-5-phosphate acetaldehyde-lyase | 2-deoxy-D-ribose 5-phosphate(2-) ⇌ Acetaldehyde + Glyceraldehyde 3-phosphate | cytosol | 4.1.2.4 | CN62_RS07200 | -
TALA: Transaldolase | Glyceraldehyde 3-phosphate + Sedoheptulose 7-phosphate ⇌ D-Erythrose 4-phosphate + D-Fructose 6-phosphate | cytosol | 2.2.1.2 | 1105115.3.279_41.peg | -
FBA3: Sedoheptulose 1,7-bisphosphate D-glyceraldehyde-3-phosphate-lyase | Sedoheptulose 1,7-bisphosphate ⇌ Dihydroxyacetone phosphate + D-Erythrose 4-phosphate | cytosol | 4.1.2.13 | CN62_RS06115 | -
TKT2: Transketolase | D-Erythrose 4-phosphate + D-xylulose 5-phosphate(2-) ⇌ D-Fructose 6-phosphate + Glyceraldehyde 3-phosphate | cytosol | 2.2.1.1 | 1105115.3.1565_42.peg or 1105115.3.1971_42.peg or 1105115.3.2090_43.peg or 1105115.3.2091_44.peg | -
TKT1: Transketolase | alpha-D-Ribose 5-phosphate + D-xylulose 5-phosphate(2-) ⇌ Glyceraldehyde 3-phosphate + Sedoheptulose 7-phosphate | cytosol | 2.2.1.1 | 1105115.3.1565_42.peg or 1105115.3.1971_42.peg or 1105115.3.2090_43.peg or 1105115.3.2091_44.peg | -
PFK_3: ATPSedoheptulose 7-phosphate 1-phosphotransferase | ATP + Sedoheptulose 7-phosphate → ADP + H+ + Sedoheptulose 1,7-bisphosphate | cytosol | 2.7.1.11 | CN62_RS07490 | -
G6PBDH: beta-D-Glucose-6-phosphateNADP+ 1-oxoreductase | beta-D-glucose 6-phosphate + NADP+ ⇌ 6-phospho-D-glucono-1,5-lactone + H+ + NADPH | cytosol | 1.1.1.49 | 1105115.3.1218_46.peg | -
PGL: 6-Phosphogluconolactonase | 6-phospho-D-glucono-1,5-lactone + H2O → 6-Phospho-D-gluconate + H+ | cytosol | 3.1.1.31 | 1105115.3.1453_32.peg | -
GND: Phosphogluconate Dehydrogenase | 6-Phospho-D-gluconate + NADP+ → CO2 + NADPH + D-ribulose 5-phosphate(2-) | cytosol | 1.1.1.351, 1.1.1.44 | 1105115.3.392_18.peg | -
RPE: Ribulose 5-Phosphate 3-Epimerase | D-ribulose 5-phosphate(2-) ⇌ D-xylulose 5-phosphate(2-) | cytosol | 5.1.3.1 | CN62_RS10565 or CN62_RS12385 | -
RPI: Ribose-5-Phosphate Isomerase | alpha-D-Ribose 5-phosphate ⇌ D-ribulose 5-phosphate(2-) | cytosol | 5.3.1.6 | 1105115.3.828_39.peg | -
G6PDH2: glucose 6-phosphate dehydrogenase | D-Glucose 6-phosphate + NADP+ → 6-phospho-D-glucono-1,5-lactone + H+ + NADPH | cytosol | - | 1105115.3.1218_46.peg | -
PPM: Phosphopentomutase | alpha-D-Ribose 1-phosphate ⇌ alpha-D-Ribose 5-phosphate | cytosol | 5.4.2.-, 5.4.2.2, 5.4.2.7 | CN62_RS07140 | -
PRPPS: Phosphoribosylpyrophosphate Synthetase | ATP + alpha-D-Ribose 5-phosphate ⇌ AMP + H+ + 5-Phospho-alpha-D-ribose 1-diphosphate | cytosol | 2.7.6.1 | CN62_RS03525 or CN62_RS08325 | -
RBK_L1: L-ribulokinase (L-ribulose) | ATP + L-Ribulose → ADP + H+ + L-Ribulose 5-phosphate | cytosol | 2.7.1.16 | - | -
XYLTD_Dr: Xylitol Dehydrogenase (D-Xyulose-Forming) | NAD+ + xylitol ⇌ H+ + NADH + D-xylulose | cytosol | 1.1.1.9 | CN62_RS09075 | -
XYLK: Xylulokinase | ATP + D-xylulose → ADP + H+ + D-xylulose 5-phosphate(2-) | cytosol | 2.7.1.17 | - | -
r0570: 2-Deoxy-D-Ribose 1-Phosphate 1, 5-Phosphomutase Ec:5.4.2.7 | 2-Deoxy-D-ribose 1-phosphate ⇌ 2-deoxy-D-ribose 5-phosphate(2-) | cytosol | 5.4.2.7 | CN62_RS07140 | -

Genes: CN62_RS07200, 1105115.3.336_1.peg, CN62_RS06115, 1105115.3.1218_46.peg, 1105115.3.392_18.peg, CN62_RS07490, 1105115.3.1453_32.peg, CN62_RS07140, CN62_RS03525, CN62_RS08325, CN62_RS10565, CN62_RS12385, 1105115.3.828_39.peg, 1105115.3.279_41.peg, 1105115.3.1565_42.peg, 1105115.3.1971_42.peg, 1105115.3.2090_43.peg, 1105115.3.2091_44.peg, CN62_RS09075